One subsystem of KBase model GCF_000018145.1, a genome-scale metabolic model of Dinoroseobacter shibae DFL 12 = DSM 16493: 66 reactions and 49 genes.
The model file names no subsystems; reactions are grouped by the subsystem or pathway that their identifiers have in BiGG, VMH, KEGG or MetaCyc, so a group may be only a fragment of its pathway.

1. guanosine-3',5'-bis(diphosphate) 3'-diphosphohydrolase, EC 3.1.7.2
   H2O + Guanosine 3',5'-bis(diphosphate) => PPi + GDP  (cytosol)
   Genes: DSHI_RS00965
   KEGG R00336

2. (S)-ureidoglycolate amidohydrolase (decarboxylating), EC 3.5.1.116, 3.5.3.19
   H2O + 2 H+ + Ureidoglycolate => CO2 + 2 NH3 + Glyoxalate  (cytosol)
   Genes: DSHI_RS16235
   KEGG R00469

3. ATP:AMP phosphotransferase, EC 2.7.4.3
   ATP + AMP + H+ <=> 2 ADP  (cytosol)
   Genes: DSHI_RS17985 and DSHI_RS01525
   KEGG R00127

4. AMP phosphoribohydrolase, EC 3.2.2.4
   H2O + AMP <=> ribose-5-phosphate + Adenine  (cytosol)
   Genes: DSHI_RS16670
   KEGG R00182

5. Adenine aminohydrolase, EC 3.5.4.2
   H2O + H+ + Adenine => NH3 + HYXN  (cytosol)
   Genes: DSHI_RS05115
   KEGG R01244

6. IMP:diphosphate phospho-D-ribosyltransferase, EC 2.4.2.8
   PRPP + HYXN => PPi + H+ + IMP  (cytosol)
   Genes: DSHI_RS08045
   KEGG R01132

7. IMP:L-aspartate ligase (GDP-forming), EC 6.3.4.4
   GTP + L-Aspartate + IMP => Phosphate + GDP + 2 H+ + Adenylosuccinate  (cytosol)
   Genes: DSHI_RS13920
   KEGG R01135

8. N6-(1,2-dicarboxyethyl)AMP AMP-lyase (fumarate-forming), EC 4.3.2.2
   Adenylosuccinate <=> AMP + Fumarate  (cytosol)
   Genes: DSHI_RS09405
   KEGG R01083

9. 1-(5'-Phosphoribosyl)-5-amino-4-(N-succinocarboxamide)-imidazole AMP-lyase, EC 4.3.2.2
   SAICAR <=> H+ + Fumarate + AICAR  (cytosol)
   Genes: DSHI_RS09405
   KEGG R04559

10. 10-Formyltetrahydrofolate:5'-phosphoribosyl-5-amino-4-imidazolecarboxamide formyltransferase, EC 2.1.2.3
   10-Formyltetrahydrofolate + AICAR <=> Tetrahydrofolate + FAICAR  (cytosol)
   Genes: DSHI_RS01795
   KEGG R04560

11. 10-Formyltetrahydrofolate:5'-phosphoribosylglycinamide formyltransferase, EC 2.1.2.2
   10-Formyltetrahydrofolate + GAR <=> H+ + Tetrahydrofolate + N-Formyl-GAR  (cytosol)
   Genes: DSHI_RS09620
   KEGG R04325

12. 5'-Phosphoribosylformylglycinamide:L-glutamine amido-ligase (ADP-forming), EC 6.3.5.3
   H2O + ATP + L-Glutamine + N-Formyl-GAR => ADP + Phosphate + L-Glutamate + H+ + 5'-Phosphoribosylformylglycinamidine  (cytosol)
   Genes: DSHI_RS05510 and DSHI_RS08715 and DSHI_RS05520
   KEGG R04463

13. 2-(Formamido)-N1-(5-phosphoribosyl)acetamidine cyclo-ligase (ADP-forming), EC 6.3.3.1
   ATP + 5'-Phosphoribosylformylglycinamidine <=> ADP + Phosphate + H+ + AIR  (cytosol)
   Genes: DSHI_RS09625
   KEGG R04208

14. IMP 1,2-hydrolase (decyclizing), EC 2.1.2.3, 3.5.4.10
   H2O + IMP <=> FAICAR  (cytosol)
   Genes: DSHI_RS01795
   KEGG R01127

15. Inosine 5'-monophosphate phosphohydrolase, EC 3.1.3.5, 3.1.3.99
   H2O + IMP => Phosphate + Inosine  (cytosol)
   Genes: DSHI_RS21330 and DSHI_RS04345
   KEGG R01126

16. inosine:phosphate alpha-D-ribosyltransferase, EC 2.4.2.1, 2.4.2.15
   Phosphate + Inosine <=> HYXN + Ribose 1-phosphate  (cytosol)
   Genes: DSHI_RS14505
   KEGG R01863

17. hypoxanthine:NAD+ oxidoreductase, EC 1.17.1.4
   H2O + NAD + HYXN <=> NADH + H+ + XAN  (cytosol)
   Genes: DSHI_RS15010 or DSHI_RS15005 or DSHI_RS15005
   KEGG R01768

18. xanthine:NAD+ oxidoreductase, EC 1.1.1.204, 1.17.1.4
   H2O + NAD + XAN => NADH + H+ + Urate  (cytosol)
   Genes: DSHI_RS15010 and DSHI_RS15005
   KEGG R02103

19. Xanthosine ribohydrolase, EC 3.2.2.1, 3.2.2.8
   H2O + Xanthosine <=> D-Ribose + XAN  (cytosol)
   Genes: DSHI_RS05915
   KEGG R02143

20. Adenosine ribohydrolase, EC 3.2.2.1, 3.2.2.7, 3.2.2.8
   H2O + Adenosine <=> D-Ribose + Adenine  (cytosol)
   Genes: DSHI_RS05915
   KEGG R01245

21. Inosine ribohydrolase, EC 3.2.2.1, 3.2.2.2, 3.2.2.8
   H2O + Inosine <=> D-Ribose + HYXN  (cytosol)
   Genes: DSHI_RS05915
   KEGG R01770

22. Guanosine ribohydrolase, EC 3.2.2.1, 3.2.2.8
   H2O + Guanosine <=> D-Ribose + Guanine  (cytosol)
   Genes: DSHI_RS05915
   KEGG R01677

23. guanosine:phosphate alpha-D-ribosyltransferase, EC 2.4.2.1, 2.4.2.15
   Phosphate + Guanosine <=> Guanine + Ribose 1-phosphate  (cytosol)
   Genes: DSHI_RS14505
   KEGG R02147

24. GMP:diphosphate 5-phospho-alpha-D-ribosyltransferase, EC 2.4.2.22, 2.4.2.7, 2.4.2.8
   PRPP + Guanine => PPi + H+ + GMP  (cytosol)
   Genes: DSHI_RS08045 or DSHI_RS09140
   KEGG R01229

25. Guanosine 5'-monophosphate phosphohydrolase, EC 3.1.3.5
   H2O + GMP => Phosphate + Guanosine  (cytosol)
   Genes: DSHI_RS21330 and DSHI_RS04345
   KEGG R01227

26. ATP:GMP phosphotransferase, EC 2.7.4.8
   ATP + H+ + GMP <=> ADP + GDP  (cytosol)
   Genes: DSHI_RS07785
   KEGG R00332

27. Deoxyguanosine:orthophosphate ribosyltransferase, EC 2.4.2.1, 2.4.2.4
   Phosphate + Deoxyguanosine <=> Guanine + deoxyribose-1-phosphate  (cytosol)
   Genes: DSHI_RS14505
   KEGG R01969

28. Guanine aminohydrolase, EC 3.5.4.3
   H2O + H+ + Guanine => NH3 + XAN  (cytosol)
   Genes: DSHI_RS14070 and DSHI_RS14080
   KEGG R01676

29. XMP:pyrophosphate phosphoribosyltransferase, EC 2.4.2.22, 2.4.2.8
   PRPP + XAN => PPi + H+ + XMP  (cytosol)
   Genes: DSHI_RS08045 or DSHI_RS09140
   KEGG R02142

30. Xanthosine 5'-phosphate phosphohydrolase, EC 3.1.3.5
   H2O + XMP => Phosphate + Xanthosine  (cytosol)
   Genes: DSHI_RS21330 and DSHI_RS04345
   KEGG R02719

31. Xanthosine:orthophosphate ribosyltransferase, EC 2.4.2.-, 2.4.2.1
   Phosphate + Xanthosine <=> XAN + Ribose 1-phosphate  (cytosol)
   Genes: DSHI_RS14505
   KEGG R02297

32. Adenosine:phosphate alpha-D-ribosyltransferase, EC 2.4.2.1
   Phosphate + Adenosine <=> Adenine + Ribose 1-phosphate  (cytosol)
   Genes: DSHI_RS14505
   KEGG R01561

33. AMP:diphosphate phospho-D-ribosyltransferase, EC 2.4.2.7, 2.4.2.8
   PRPP + Adenine => PPi + AMP + H+  (cytosol)
   Genes: DSHI_RS10555
   KEGG R00190

34. Deoxyadenosine:orthophosphate ribosyltransferase, EC 2.4.2.1
   Phosphate + Deoxyadenosine <=> Adenine + deoxyribose-1-phosphate  (cytosol)
   Genes: DSHI_RS14505
   KEGG R02557

35. Deoxyinosine:orthophosphate ribosyltransferase, EC 2.4.2.1, 2.4.2.4
   Phosphate + Deoxyinosine <=> HYXN + deoxyribose-1-phosphate  (cytosol)
   Genes: DSHI_RS14505
   KEGG R02748

36. IMP:NAD+ oxidoreductase, EC 1.1.1.205
   H2O + NAD + IMP <=> NADH + H+ + XMP  (cytosol)
   Genes: DSHI_RS08380
   KEGG R01130

37. Xanthosine-5'-phosphate:ammonia ligase (AMP-forming), EC 6.3.4.1, 6.3.5.2
   ATP + NH3 + XMP => PPi + AMP + 3 H+ + GMP  (cytosol)
   KEGG R01230

38. 1-(5-Phospho-D-ribosyl)-5-amino-4-imidazolecarboxylate carboxy-lyase, EC 4.1.1.21
   H+ + 5'-Phosphoribosyl-4-carboxy-5-aminoimidazole => CO2 + AIR  (cytosol)
   Genes: (DSHI_RS03480 and DSHI_RS03485) or DSHI_RS03480 or DSHI_RS03485
   KEGG R04209

39. 2'-Deoxyguanosine 5'-monophosphate phosphohydrolase, EC 3.1.3.5
   H2O + dGMP => Phosphate + Deoxyguanosine  (cytosol)
   Genes: DSHI_RS21330 and DSHI_RS04345
   KEGG R01968

40. (S)-Ureidoglycolate:NADP+ oxidoreductase, EC 1.1.1.154
   NADP + Ureidoglycolate <=> NADPH + H+ + Oxalurate  (cytosol)
   Genes: DSHI_RS10390 and DSHI_RS12935
   KEGG R02936

41. (S)-Ureidoglycolate:NAD+ oxidoreductase, EC 1.1.1.154, 1.1.1.350
   NAD + Ureidoglycolate <=> NADH + H+ + Oxalurate  (cytosol)
   Genes: DSHI_RS10390 and DSHI_RS12935
   KEGG R02935

42. rxn04457
   5-Hydroxy-2-oxo-4-ureido-2,5-dihydro-1H-imidazole-5-carboxylate => CO2 + (R)-Allantoin  (cytosol)
   KEGG R06605

43. 5-phosphoribosylamine:diphosphate phospho-alpha-D-ribosyltransferase (glutamate-amidating), EC 2.4.2.14
   H2O + L-Glutamine + PRPP => PPi + L-Glutamate + H+ + 5-Phosphoribosylamine  (cytosol)
   Genes: DSHI_RS10850
   KEGG R01072

44. 5-Phospho-D-ribosylamine:glycine ligase (ADP-forming), EC 6.3.4.13
   ATP + Glycine + 5-Phosphoribosylamine => ADP + Phosphate + H+ + GAR  (cytosol)
   Genes: DSHI_RS13850
   KEGG R04144

45. ATP:GDP phosphotransferase, EC 2.7.4.6
   ATP + GDP <=> ADP + GTP  (cytosol)
   Genes: DSHI_RS06875
   KEGG R00330

46. Adenosine 5'-monophosphate phosphohydrolase, EC 3.1.3.5
   H2O + AMP => Phosphate + Adenosine  (cytosol)
   Genes: DSHI_RS21330 and DSHI_RS04345
   KEGG R00183

47. Adenosine aminohydrolase, EC 3.5.4.4
   H2O + H+ + Adenosine => NH3 + Inosine  (cytosol)
   Genes: DSHI_RS04250
   KEGG R01560

48. ATP:(d)GMP phosphotransferase, EC 2.7.4.12, 2.7.4.8
   ATP + H+ + dGMP <=> ADP + dGDP  (cytosol)
   Genes: DSHI_RS07785
   KEGG R02090

49. ATP:dGDP phosphotransferase, EC 2.7.4.6
   ATP + dGDP <=> ADP + dGTP  (cytosol)
   Genes: DSHI_RS06875
   KEGG R01857

50. 1-(5-Phosphoribosyl)-5-amino-4-carboxyimidazole:L-aspartate ligase (ADP-forming), EC 6.3.2.6
   ATP + L-Aspartate + 5'-Phosphoribosyl-4-carboxy-5-aminoimidazole => ADP + Phosphate + H+ + SAICAR  (cytosol)
   Genes: DSHI_RS05505
   KEGG R04591

51. ATP:IDP phosphotransferase, EC 2.7.4.6
   ATP + IDP <=> ADP + ITP  (cytosol)
   Genes: DSHI_RS06875
   KEGG R00722

52. ADPribose ribophosphohydrolase, EC 3.6.1.-, 3.6.1.13, 3.6.1.21
   H2O + ADPribose => AMP + 2 H+ + ribose-5-phosphate  (cytosol)
   Genes: DSHI_RS11775
   KEGG R01054_C00117xC03736

53. ATP:sulfate adenylyltransferase, EC 2.7.7.4
   ATP + Sulfate <=> PPi + APS  (cytosol)
   Genes: DSHI_RS13480
   KEGG R00529

54. ATP:adenylylsulfate 3'-phosphotransferase, EC 2.7.1.25
   ATP + APS <=> ADP + 3-phosphoadenylylsulfate + H+  (cytosol)
   Genes: DSHI_RS13480
   KEGG R00509

55. ATP:GTP 3'-diphosphotransferase, EC 2.7.6.5
   ATP + GTP <=> AMP + 2 H+ + Guanosine 5'-triphosphate,3'-diphosphate  (cytosol)
   Genes: DSHI_RS00965
   KEGG R00429

56. ATP diphosphate-lyase (cyclizing; 3',5'-cyclic-AMP-forming), EC 4.6.1.1
   ATP => PPi + H+ + cAMP  (cytosol)
   Genes: (DSHI_RS13050 and DSHI_RS04455) or (DSHI_RS13050 and DSHI_RS04455)
   KEGG R00089

57. Urea amidohydrolase, EC 3.5.1.5
   H2O + 2 H+ + Urea => CO2 + 2 NH3  (cytosol)
   Genes: (DSHI_RS12055 and DSHI_RS12040 and DSHI_RS12060) or (DSHI_RS12020 and DSHI_RS12065 and DSHI_RS12010 and DSHI_RS12025)
   KEGG R00131

58. ATP:dAMP phosphotransferase, EC 2.7.4.11, 2.7.4.3
   ATP + H+ + dAMP <=> ADP + dADP  (cytosol)
   Genes: DSHI_RS17985 and DSHI_RS01525
   KEGG R01547

59. ATP:dADP phosphotransferase, EC 2.7.4.6
   ATP + dADP <=> ADP + dATP  (cytosol)
   Genes: DSHI_RS06875
   KEGG R01137

60. 2',3'-Cyclic AMP 3'-nucleotidohydrolase, EC 3.1.4.16
   H2O + 2',3'-Cyclic AMP => H+ + 3'-AMP  (cytosol)
   Genes: DSHI_RS11140
   KEGG R03537

61. 2',3'-Cyclic GMP 3'-nucleotidohydrolase, EC 3.1.4.16
   H2O + 2',3'-Cyclic GMP => H+ + Gp  (cytosol)
   Genes: DSHI_RS11140
   KEGG R05135

62. 2'-Deoxyadenosine 5'-monophosphate phosphohydrolase, EC 3.1.3.5
   H2O + dAMP => Phosphate + Deoxyadenosine  (cytosol)
   Genes: DSHI_RS21330 and DSHI_RS04345
   KEGG R02088

63. Deoxyadenosine aminohydrolase, EC 3.5.4.4
   H2O + H+ + Deoxyadenosine => NH3 + Deoxyinosine  (cytosol)
   Genes: DSHI_RS04250
   KEGG R02556

64. ATP:carbamate phosphotransferase, EC 2.7.2.2
   ATP + CO2 + NH3 <=> ADP + 2 H+ + Carbamoylphosphate  (cytosol)
   Genes: DSHI_RS02220
   KEGG R00150

65. 2'-Deoxyguanosine 5'-triphosphate:oxydized-thioredoxin 2'-oxidoreductase, EC 1.17.4.2
   GTP + trdrd => H2O + dGTP + trdox  (cytosol)
   KEGG R02020

66. 2'-Deoxyadenosine 5'-triphosphate:oxydized-thioredoxin 2'-oxidoreductase, EC 1.17.4.2
   ATP + trdrd => H2O + dATP + trdox  (cytosol)
   KEGG R02014

Genes: DSHI_RS08045, DSHI_RS14505, DSHI_RS09405, DSHI_RS15010, DSHI_RS15005, DSHI_RS13480, DSHI_RS00965, DSHI_RS16235, DSHI_RS17985, DSHI_RS01525, DSHI_RS05115, DSHI_RS21330, DSHI_RS04345, DSHI_RS16670, DSHI_RS03480, DSHI_RS03485, DSHI_RS10390, DSHI_RS12935, DSHI_RS05915, DSHI_RS10555, DSHI_RS10850, DSHI_RS06875, DSHI_RS13920, DSHI_RS07785, DSHI_RS09140, DSHI_RS05505, DSHI_RS01795, DSHI_RS11775, DSHI_RS13850, DSHI_RS13050, DSHI_RS04455, DSHI_RS12055, DSHI_RS12040, DSHI_RS12060, DSHI_RS12020, DSHI_RS12065, DSHI_RS12010, DSHI_RS12025, DSHI_RS09625, DSHI_RS11140, DSHI_RS08380, DSHI_RS05510, DSHI_RS08715, DSHI_RS05520, DSHI_RS02220, DSHI_RS14070, DSHI_RS14080, DSHI_RS09620, DSHI_RS04250

Subsystem: Purine metabolism